AGORA2 Staphylococcus aureus subsp aureus USA300 FPR3757: Unassigned
Organism: Staphylococcus aureus subsp aureus USA300 FPR3757
6 reactions and 5 genes.

1. Oxaloacetate Decarboxylase, EC 1.1.1.38, 1.1.1.40, 4.1.1.-, 4.1.1.3
   proton + Oxaloacetate -> Carbon dioxide + Pyruvate  (cytosol)
   Genes: g.1556.peg.2590
   KEGG R00219; MetaNetX MNXR102097

2. Propanoate:CoA ligase (AMP-forming) irreversible
   ATP + proton + Propionate -> Propinol adenylate + Diphosphate  (cytosol)
   Genes: g.1556.peg.124

3. Propinol Adenylate:Coa Ligase (AMP-Forming) Ec:6.2.1.17 Ec:6.2.1.1
   Propinol adenylate + Coenzyme A <-> AMP + proton + Propanoyl-CoA  (cytosol)
   Genes: g.1556.peg.124
   MetaNetX MNXR5630

4. ATP:(R)-Glycerate 3-Phosphotransferase Ec:2.7.1.31
   ATP + D-glycerate -> 3-Phospho-D-glycerate + ADP + proton  (cytosol)
   Genes: g.1556.peg.2015 or g.1556.peg.1997
   MetaNetX MNXR2756

5. Isocitrate:NADP+ Oxidoreductase (Decarboxylating) Ec:1.1.1.42
   Isocitrate + Nicotinamide adenine dinucleotide phosphate <-> oxalatosuccinate(3-) + proton + Nicotinamide adenine dinucleotide phosphate - reduced  (cytosol)
   Genes: g.1556.peg.484
   KEGG R01899; MetaNetX MNXR105340

6. Oxalosuccinate:NADP+ Oxidoreductase (Decarboxylating) Ec:1.1.1.42
   oxalatosuccinate(3-) + proton -> 2-Oxoglutarate + Carbon dioxide  (cytosol)
   Genes: g.1556.peg.484
   KEGG R00268; MetaNetX MNXR105305

Genes: g.1556.peg.2590, g.1556.peg.484, g.1556.peg.124, g.1556.peg.2015, g.1556.peg.1997